One subsystem of AGORA2 Escherichia coli DEC15B, a genome-scale metabolic model of Escherichia coli DEC15B, version 2.01: 8 reactions and 11 genes.

- 2-Dehydro-3-deoxy-L-pentonate → 2,5-Dioxopentanoate + H2O in the cytosol. 2-Dehydro-3-deoxy-L-arabinonate hydro-lyase (EC 4.2.1.43), encoded by WP_001044795.1 or BE29_RS13130.
- L-ascorbate-6-phosphate + H2O → 3-keto-L-gulonate-6-phosphate + H+ in the cytosol. L-ascorbate 6-phosphate lactonase (EC 3.1.1.-), encoded by BE29_RS01885.
- D-Galactarate → 5-Dehydro-4-deoxy-D-glucarate + H2O in the cytosol. galactarate dehydratase (EC 4.2.1.42), encoded by BE29_RS07710 or (BE29_RS04170 or WP_001226604.1).
- 5-Dehydro-4-deoxy-D-glucarate → 2-Hydroxy-3-oxopropanoate + Pyruvate in the cytosol. 5-dehydro-4-deoxyglucarate aldolase (EC 4.1.2.20), encoded by BE29_RS07725.
- 2-Hydroxy-3-oxopropanoate + Pyruvate ⇌ 2-Dehydro-3-deoxy-D-glucarate in the cytosol. 2-dehydro-3-deoxyglucarate aldolase (EC 4.1.2.20), encoded by BE29_RS07725.
- D-glucarate(2-) → 5-Dehydro-4-deoxy-D-glucarate + H2O in the cytosol. glucarate dehydratase (EC 4.2.1.40), encoded by WP_000098237.1 or BE29_RS09865 or WP_000211758.1.
- D-glucarate(2-) → 2-Dehydro-3-deoxy-D-glucarate + H2O in the cytosol. D-glucarate hydro-lyase (EC 4.2.1.40), encoded by BE29_RS09865 or WP_000211758.1 or WP_000098237.1.
- L-gulono-1,4-lactone + H2O ⇌ L-gulonate + H+ in the cytosol. L-Gulono-1,4-lactone lactonohydrolase, encoded by WP_000635545.1.

Genes: WP_001044795.1, BE29_RS13130, BE29_RS07725, BE29_RS01885, BE29_RS07710, BE29_RS04170, WP_001226604.1, WP_000098237.1, BE29_RS09865, WP_000211758.1, WP_000635545.1

Subsystem: Ascorbate and aldarate metabolism